A KEGG organism pathway
Organism: Theobroma cacao (cacao) (Eukaryotes > Plants > Eudicots > Mallow family)
Projected from a reference pathway through KEGG orthologs, so not all of it need apply to this organism.

## Reaction sequence 1
(1) ADP => dADP. dADP + Thioredoxin disulfide + H2O <=> Thioredoxin + ADP (R02017, EC 1.17.4.1). Catalysed by ribonucleoside-diphosphate reductase subunit M1: RNR1 (18611720); ribonucleoside-diphosphate reductase subunit M2: TSO2 (18601017), RNR2A (18602878).
(2) dADP <=> dATP. ATP + dADP <=> ADP + dATP (R01137, EC 2.7.4.6). Catalysed by nucleoside-diphosphate kinase: NDPK2 (18605048), 18605265, 18606710, 18614489.
(3) New starting compound: GDP => dGDP. dGDP + Thioredoxin disulfide + H2O <=> GDP + Thioredoxin (R02019, EC 1.17.4.1). Catalysed by ribonucleoside-diphosphate reductase subunit M1: RNR1; ribonucleoside-diphosphate reductase subunit M2: TSO2, RNR2A.
(4) dGDP <=> dGTP. ATP + dGDP <=> ADP + dGTP (R01857, EC 2.7.4.6). Catalysed by nucleoside-diphosphate kinase: NDPK2, 18605265, 18606710, 18614489.
(5) New starting compound: CDP => dCDP. dCDP + Thioredoxin disulfide + H2O <=> Thioredoxin + CDP (R02024, EC 1.17.4.1). Catalysed by ribonucleoside-diphosphate reductase subunit M1: RNR1; ribonucleoside-diphosphate reductase subunit M2: TSO2, RNR2A.
(6) dCDP <=> dCTP. ATP + dCDP <=> ADP + dCTP (R02326, EC 2.7.4.6). Catalysed by nucleoside-diphosphate kinase: NDPK2, 18605265, 18606710, 18614489.
(7) New starting compound: UDP <=> dUDP. dUDP + Thioredoxin disulfide + H2O <=> Thioredoxin + UDP (R02018, EC 1.17.4.1). Catalysed by ribonucleoside-diphosphate reductase subunit M1: RNR1; ribonucleoside-diphosphate reductase subunit M2: TSO2, RNR2A.
(8) dUDP <=> dUTP. ATP + dUDP <=> ADP + dUTP (R02331, EC 2.7.4.6). Catalysed by nucleoside-diphosphate kinase: NDPK2, 18605265, 18606710, 18614489.

## Reaction sequence 2
(1) UDP <=> dUDP. Reaction R02018 (RNR1, TSO2, RNR2A), as in step 7 of reaction sequence 1.
(2) dUDP <=> dUTP. Reaction R02331 (NDPK2, 18605265, 18606710, 18614489), as in step 8 of reaction sequence 1.
(3) dUTP => dUMP. dUTP + H2O <=> dUMP + Diphosphate (R02100, EC 3.6.1.23). Catalysed by dUTP diphosphatase: DUT1 (18591367).
(4) dUMP => dTMP. dUMP + 5,10-Methylenetetrahydrofolate <=> Dihydrofolate + dTMP (R02101, EC 2.1.1.45). Catalysed by dihydrofolate reductase / thymidylate synthase: 18591434, 18607742.
(5) dTMP => dTDP. ATP + dTMP <=> ADP + dTDP (R02094, EC 2.7.4.9). Catalysed by dTMP kinase: ZEU1 (18601943).
(6) dTDP <=> dTTP. ATP + dTDP <=> ADP + dTTP (R02093, EC 2.7.4.6). Catalysed by nucleoside-diphosphate kinase: NDPK2, 18605265, 18606710, 18614489.

## Reaction sequence 3
(1) IMP => Xanthosine 5'-phosphate. IMP + NAD+ + H2O <=> Xanthosine 5'-phosphate + NADH + H+ (R01130, EC 1.1.1.205). Catalysed by IMP dehydrogenase: 18587734.
(2) Xanthosine 5'-phosphate => GMP. ATP + Xanthosine 5'-phosphate + Ammonia <=> AMP + Diphosphate + GMP (R01230, EC 6.3.5.2). Catalysed by GMP synthase (glutamine-hydrolysing): 18606529. Alternatively: ATP + Xanthosine 5'-phosphate + L-Glutamine + H2O <=> AMP + Diphosphate + GMP + L-Glutamate (R01231, EC 6.3.5.2). Catalysed by GMP synthase (glutamine-hydrolysing): 18606529.
(3) GMP <=> GDP. ATP + GMP <=> ADP + GDP (R00332, EC 2.7.4.8). Catalysed by guanylate kinase: 18598986, 18602869.
(4) GDP <=> GTP. ATP + GDP <=> ADP + GTP (R00330, EC 2.7.4.6). Catalysed by nucleoside-diphosphate kinase: NDPK2, 18605265, 18606710, 18614489.

## Reaction sequence 4
(1) UMP <=> UDP. ATP + UMP <=> ADP + UDP (R00158, EC 2.7.4.14, 2.7.4.22). Catalysed by uridylate kinase: 18611800; UMP-CMP kinase: 108660430, 18585718, 18586516.
(2) UDP <=> UTP. ATP + UDP <=> ADP + UTP (R00156, EC 2.7.4.6). Catalysed by nucleoside-diphosphate kinase: NDPK2, 18605265, 18606710, 18614489.
(3) UTP => CTP. ATP + UTP + Ammonia <=> ADP + Orthophosphate + CTP (R00571, EC 6.3.4.2). Catalysed by CTP synthase: EMB2742 (18595000), 18606987, 18613661. Alternatively: ATP + UTP + L-Glutamine + H2O <=> ADP + Orthophosphate + CTP + L-Glutamate (R00573, EC 6.3.4.2). Catalysed by CTP synthase: EMB2742, 18606987, 18613661.
(4) CTP <=> CDP. ATP + CDP <=> ADP + CTP (R00570, EC 2.7.4.6). Catalysed by nucleoside-diphosphate kinase: NDPK2, 18605265, 18606710, 18614489.

## Reaction sequence 5
(1) IMP => N6-(1,2-Dicarboxyethyl)-AMP. GTP + IMP + L-Aspartate <=> GDP + Orthophosphate + N6-(1,2-Dicarboxyethyl)-AMP (R01135, EC 6.3.4.4). Catalysed by adenylosuccinate synthase: ADSS (18599007).
(2) N6-(1,2-Dicarboxyethyl)-AMP => AMP. N6-(1,2-Dicarboxyethyl)-AMP <=> Fumarate + AMP (R01083, EC 4.3.2.2). Catalysed by adenylosuccinate lyase: 18585950.
(3) AMP <=> ADP. ATP + AMP <=> 2 ADP (R00127, EC 2.7.4.3). Catalysed by adenylate kinase: 18586310, 18588919, AMK2 (18592850), ADK (18597880), 18600963, 18605075, 18605078, 18609710; adenylate kinase: AAK6 (18612738).
(4) ADP <=> ATP. ATP + NDP <=> ADP + Nucleoside triphosphate (R00331, EC 2.7.4.6). Catalysed by nucleoside-diphosphate kinase: NDPK2, 18605265, 18606710, 18614489.

## Reaction sequence 6 (genes listed for only part of it)
(1) AMP => IMP. AMP + H2O <=> IMP + Ammonia (R00181, EC 3.5.4.6). Catalysed by AMP deaminase: FAC1 (18597517), 18609291.
(2) IMP => Inosine. IMP + H2O <=> Inosine + Orthophosphate (R01126, EC 3.1.3.5). Catalysed by 5'/3'-nucleotidase: 18588375, 18596155, 18602978, 18602979.
(3) From the substrate of step 1: AMP => Adenosine. AMP + H2O <=> Adenosine + Orthophosphate (R00183, EC 3.1.3.5). Catalysed by 5'/3'-nucleotidase: 18588375, 18596155, 18602978, 18602979.
(4) Adenosine => Inosine. Reaction R01560. No gene is listed for this step.
(5) Inosine <=> Hypoxanthine. Reaction R01863. No gene is listed for this step.
(6) Hypoxanthine => Xanthine. Hypoxanthine + NAD+ + H2O <=> Xanthine + NADH + H+ (R01768, EC 1.17.1.4). Catalysed by xanthine dehydrogenase/oxidase: 18589817. Alternatively: Hypoxanthine + Oxygen + H2O <=> Xanthine + Hydrogen peroxide (R01769, EC 1.17.3.2). Catalysed by xanthine dehydrogenase/oxidase: 18589817.
(7) Xanthine => Urate. Xanthine + NAD+ + H2O <=> Urate + NADH + H+ (R02103, EC 1.17.1.4). Catalysed by xanthine dehydrogenase/oxidase: 18589817. Alternatively: Xanthine + H2O + Oxygen <=> Urate + Hydrogen peroxide (R02107, EC 1.17.3.2). Catalysed by xanthine dehydrogenase/oxidase: 18589817.

## Further reactions
  GMP => Guanosine. GMP + H2O <=> Guanosine + Orthophosphate (R01227, EC 3.1.3.5). Catalysed by 5'/3'-nucleotidase: 18588375, 18596155, 18602978, 18602979.
  ADP => AMP. ADP + H2O <=> AMP + Orthophosphate (R00122, EC 3.6.1.5). Catalysed by apyrase: 18610398; apyrase: 18599959.
  Adenine <=> AMP. AMP + Diphosphate <=> Adenine + 5-Phospho-alpha-D-ribose 1-diphosphate (R00190, EC 2.4.2.7). Catalysed by adenine phosphoribosyltransferase: 18587775, 18591993, 18595306, APT3 (18606301).
  Hypoxanthine => IMP. IMP + Diphosphate <=> Hypoxanthine + 5-Phospho-alpha-D-ribose 1-diphosphate (R01132, EC 2.4.2.8). Catalysed by hypoxanthine phosphoribosyltransferase: HGPT (18592742).
  GDP => GMP. GDP + H2O <=> GMP + Orthophosphate (R00328, EC 3.6.1.5). Catalysed by apyrase: 18610398; apyrase: 18599959.
  dGMP => Deoxyguanosine. dGMP + H2O <=> Deoxyguanosine + Orthophosphate (R01968, EC 3.1.3.5, 3.1.3.89). Catalysed by 5'/3'-nucleotidase: 18588375, 18596155, 18602978, 18602979; 5'-deoxynucleotidase: 18589064, 18610578.
  Guanine => GMP. GMP + Diphosphate <=> Guanine + 5-Phospho-alpha-D-ribose 1-diphosphate (R01229, EC 2.4.2.8). Catalysed by hypoxanthine phosphoribosyltransferase: HGPT.
  dGMP <=> dGDP. ATP + dGMP <=> ADP + dGDP (R02090, EC 2.7.4.8). Catalysed by guanylate kinase: 18598986, 18602869.
  CDP => CMP. CDP + H2O <=> CMP + Orthophosphate (R00514, EC 3.6.1.5). Catalysed by apyrase: 18610398; apyrase: 18599959.
  Uracil => UMP. UMP + Diphosphate <=> Uracil + 5-Phospho-alpha-D-ribose 1-diphosphate (R00966, EC 2.4.2.9). Catalysed by uracil phosphoribosyltransferase: UPP (18597686).
  UMP => Uridine. UMP + H2O <=> Uridine + Orthophosphate (R00963, EC 3.1.3.5). Catalysed by 5'/3'-nucleotidase: 18588375, 18596155, 18602978, 18602979.
  Uridine => UMP. ATP + Uridine <=> ADP + UMP (R00964, EC 2.7.1.48). Catalysed by uridine kinase: LOC18593222 (18593222), LOC18600866 (18600866), LOC18600990 (18600990), LOC18604944 (18604944), LOC18605085 (18605085), LOC18610124 (18610124).
  Uridine => UMP. GTP + Uridine <=> GDP + UMP (R00968, EC 2.7.1.48). Catalysed by uridine kinase: LOC18593222, LOC18600866, LOC18600990, LOC18604944, LOC18605085, LOC18610124.
  Uridine => Uracil. Uridine + H2O <=> Uracil + D-Ribose (R01080, EC 3.2.2.3). Catalysed by uridine nucleosidase: URH2 (18597399), URH1 (18598203).
  CMP => Cytidine. CMP + H2O <=> Cytidine + Orthophosphate (R00511, EC 3.1.3.5, 3.1.3.91). Catalysed by 5'/3'-nucleotidase: 18588375, 18596155, 18602978, 18602979; 7-methylguanosine nucleotidase: 18586864.
  Cytidine => CMP. ATP + Cytidine <=> ADP + CMP (R00513, EC 2.7.1.48). Catalysed by uridine kinase: LOC18593222, LOC18600866, LOC18600990, LOC18604944, LOC18605085, LOC18610124.
  CMP <=> CDP. ATP + CMP <=> ADP + CDP (R00512, EC 2.7.4.14). Catalysed by UMP-CMP kinase: 108660430, 18585718, 18586516.
  Cytidine => CMP. GTP + Cytidine <=> GDP + CMP (R00517, EC 2.7.1.48). Catalysed by uridine kinase: LOC18593222, LOC18600866, LOC18600990, LOC18604944, LOC18605085, LOC18610124.
  Cytidine => Uridine. Cytidine + H2O <=> Uridine + Ammonia (R01878, EC 3.5.4.5). Catalysed by cytidine deaminase: 18588414.
  dCTP => dCMP. dCTP + H2O <=> dCMP + Diphosphate (R01668, EC 3.6.1.12). Catalysed by dCTP diphosphatase: 18602584, 18603250, 18604767, 18612647.
  dCMP => dUMP. dCMP + H2O <=> dUMP + Ammonia (R01663, EC 3.5.4.12). Catalysed by dCMP deaminase: 18605106.
  dUMP => dUDP. ATP + dUMP <=> ADP + dUDP (R02098, EC 2.7.4.9). Catalysed by dTMP kinase: ZEU1.
  dUMP => Deoxyuridine. dUMP + H2O <=> Deoxyuridine + Orthophosphate (R02102, EC 3.1.3.5, 3.1.3.89). Catalysed by 5'/3'-nucleotidase: 18588375, 18596155, 18602978, 18602979; 5'-deoxynucleotidase: 18589064, 18610578.
  Deoxyuridine => dUMP. ATP + Deoxyuridine <=> ADP + dUMP (R02099, EC 2.7.1.21). Catalysed by thymidine kinase: 18597299, TK1A (18612424).
  dCMP => Deoxycytidine. dCMP + H2O <=> Deoxycytidine + Orthophosphate (R01664, EC 3.1.3.5, 3.1.3.89). Catalysed by 5'/3'-nucleotidase: 18588375, 18596155, 18602978, 18602979; 5'-deoxynucleotidase: 18589064, 18610578.
  dCMP <=> dCDP. ATP + dCMP <=> ADP + dCDP (R01665, EC 2.7.4.14). Catalysed by UMP-CMP kinase: 108660430, 18585718, 18586516.
  Deoxycytidine => Deoxyuridine. Deoxycytidine + H2O <=> Deoxyuridine + Ammonia (R02485, EC 3.5.4.5). Catalysed by cytidine deaminase: 18588414.
  dTMP => Thymidine. dTMP + H2O <=> Thymidine + Orthophosphate (R01569, EC 3.1.3.5, 3.1.3.89). Catalysed by 5'/3'-nucleotidase: 18588375, 18596155, 18602978, 18602979; 5'-deoxynucleotidase: 18589064, 18610578.
  Thymidine => dTMP. ATP + Thymidine <=> ADP + dTMP (R01567, EC 2.7.1.21). Catalysed by thymidine kinase: 18597299, TK1A.
  dTDP => dTMP. dTDP + H2O <=> dTMP + Orthophosphate (R02092, EC 3.6.1.5). Catalysed by apyrase: 18610398; apyrase: 18599959.
  dTTP => dTDP. dTTP + H2O <=> dTDP + Orthophosphate (R02095, EC 3.6.1.5). Catalysed by apyrase: 18610398; apyrase: 18599959.
  dTTP => dTMP. dTTP + H2O <=> dTMP + Diphosphate (R11323, EC 3.6.1.9). Catalysed by ectonucleotide pyrophosphatase/phosphodiesterase family member 1/3: LOC18588408 (18588408).
  Adenosine <=> AMP. ATP + Adenosine <=> ADP + AMP (R00185, EC 2.7.1.20). Catalysed by adenosine kinase: 18586420, ADK2 (18597977).
  Xanthine => Xanthosine 5'-phosphate. Xanthosine 5'-phosphate + Diphosphate <=> Xanthine + 5-Phospho-alpha-D-ribose 1-diphosphate (R02142, EC 2.4.2.8). Catalysed by hypoxanthine phosphoribosyltransferase: HGPT.
  Xanthosine 5'-phosphate => Xanthosine. Xanthosine 5'-phosphate + H2O <=> Xanthosine + Orthophosphate (R02719, EC 3.1.3.5). Catalysed by 5'/3'-nucleotidase: 18588375, 18596155, 18602978, 18602979.
  ATP => ADP. ATP + H2O <=> ADP + Orthophosphate (R00086, EC 3.6.1.15, 3.6.1.5). Catalysed by apyrase: 18610398; nucleoside-triphosphatase: 18610649; apyrase: 18599959.
  ATP => AMP. ATP + H2O <=> AMP + Diphosphate (R00087, EC 3.6.1.9). Catalysed by ectonucleotide pyrophosphatase/phosphodiesterase family member 1/3: LOC18588408.
  GTP => GDP. GTP + H2O <=> GDP + Orthophosphate (R00335, EC 3.6.1.5). Catalysed by apyrase: 18610398; apyrase: 18599959.
  GTP => GMP. GTP + H2O <=> GMP + Diphosphate (R00426, EC 3.6.1.9). Catalysed by ectonucleotide pyrophosphatase/phosphodiesterase family member 1/3: LOC18588408.
  UTP => UDP. UTP + H2O <=> UDP + Orthophosphate (R00159, EC 3.6.1.5). Catalysed by apyrase: 18610398; apyrase: 18599959.
  UTP => UMP. UTP + H2O <=> UMP + Diphosphate (R00662, EC 3.6.1.9). Catalysed by ectonucleotide pyrophosphatase/phosphodiesterase family member 1/3: LOC18588408.
  CTP => CMP. CTP + H2O <=> CMP + Diphosphate (R00515, EC 3.6.1.9). Catalysed by ectonucleotide pyrophosphatase/phosphodiesterase family member 1/3: LOC18588408.
  CTP => CDP. CTP + H2O <=> CDP + Orthophosphate (R00569, EC 3.6.1.5). Catalysed by apyrase: 18610398; apyrase: 18599959.
  XTP => Xanthosine 5'-phosphate. XTP + H2O <=> Xanthosine 5'-phosphate + Diphosphate (R02720, EC 3.6.1.66). Catalysed by XTP/dITP diphosphohydrolase: 18602796.
  dIDP <=> dITP. ATP + dIDP <=> ADP + dITP (R03530, EC 2.7.4.6). Catalysed by nucleoside-diphosphate kinase: NDPK2, 18605265, 18606710, 18614489.
  dITP => 2'-Deoxyinosine 5'-phosphate. dITP + H2O <=> 2'-Deoxyinosine 5'-phosphate + Diphosphate (R03531, EC 3.6.1.66). Catalysed by XTP/dITP diphosphohydrolase: 18602796.
  2'-Deoxyinosine 5'-phosphate => Deoxyinosine. 2'-Deoxyinosine 5'-phosphate + H2O <=> Deoxyinosine + Orthophosphate (R12958, EC 3.1.3.5, 3.1.3.89). Catalysed by 5'/3'-nucleotidase: 18588375, 18596155, 18602978, 18602979; 5'-deoxynucleotidase: 18589064, 18610578.
  ITP => IDP. ITP + H2O <=> IDP + Orthophosphate (R00719, EC 3.6.1.5). Catalysed by apyrase: 18610398; apyrase: 18599959.
  IDP <=> ITP. ATP + IDP <=> ADP + ITP (R00722, EC 2.7.4.6). Catalysed by nucleoside-diphosphate kinase: NDPK2, 18605265, 18606710, 18614489.
  IDP => IMP. IDP + H2O <=> IMP + Orthophosphate (R00961, EC 3.6.1.5). Catalysed by apyrase: 18610398; apyrase: 18599959.
  dAMP <=> dADP. ATP + dAMP <=> ADP + dADP (R01547, EC 2.7.4.3). Catalysed by adenylate kinase: 18586310, 18588919, AMK2, ADK, 18600963, 18605075, 18605078, 18609710; adenylate kinase: AAK6.
  dAMP => Deoxyadenosine. dAMP + H2O <=> Deoxyadenosine + Orthophosphate (R02088, EC 3.1.3.5, 3.1.3.89). Catalysed by 5'/3'-nucleotidase: 18588375, 18596155, 18602978, 18602979; 5'-deoxynucleotidase: 18589064, 18610578.

The pathway described above: Nucleotide metabolism - Theobroma cacao (cacao)
KEGG pathway tcc01232
Class: Pathway map

## Modules complete in this genome
  Adenine ribonucleotide biosynthesis, IMP => ADP,ATP (M00049)
  Guanine ribonucleotide biosynthesis, IMP => GDP,GTP (M00050)
  Pyrimidine ribonucleotide biosynthesis, UMP => UDP/UTP,CDP/CTP (M00052)
  Deoxyribonucleotide biosynthesis, ADP/GDP/CDP/UDP => dATP/dGTP/dCTP/dUTP (M00053)
  Pyrimidine deoxyribonucleotide biosynthesis, UDP => dTTP (M00938)
